One subsystem of Path2Models BMID000000142283, a genome-scale metabolic model of Microcoleus sp. PCC 7113: 36 reactions and 40 genes.
The model assigns no subsystems; reactions are grouped by the KEGG pathway of their KEGG reaction, so a group may be only a fragment of its pathway. Arrows are two-way because the pipeline did not curate directions.

1. D-fructose-1,6-bisphosphate D-glyceraldehyde-3-phosphate-lyase (glycerone-phosphate-forming), EC 4.1.2.13
   D-fructofuranose 1,6-bisphosphate(4-) <-> D-glyceraldehyde 3-phosphate + glycerone phosphate  (intracellular)
   Genes: Mic7113_0009 or Mic7113_5523

2. D-glyceraldehyde-3-phosphate:NAD+ oxidoreductase (phosphorylating), EC 1.2.1.12, 1.2.1.13, 1.2.1.59
   H(+) + NADH(2-) + 3-phosphonato-D-glyceroyl phosphate(4-) <-> D-glyceraldehyde 3-phosphate + NAD(+) + phosphate  (intracellular)
   Genes: Mic7113_5594 or Mic7113_2091

3. D-glyceraldehyde-3-phosphate aldose-ketose-isomerase, EC 5.3.1.1
   glycerone phosphate <-> D-glyceraldehyde 3-phosphate  (intracellular)
   Genes: Mic7113_2188

4. D-glyceraldehyde-3-phosphate:NADP+ oxidoreductase (phosphorylating), EC 1.2.1.13, 1.2.1.59
   H(+) + 3-phosphonato-D-glyceroyl phosphate(4-) + NADPH <-> NADP(+) + D-glyceraldehyde 3-phosphate + phosphate  (intracellular)
   Genes: Mic7113_2091 or Mic7113_5594

5. Ethanol:NADP+ oxidoreductase, EC 1.1.1.1, 1.1.1.184, 1.1.1.191, 1.1.1.2, 1.1.1.21, 1.1.1.215, 1.1.1.263, 1.1.1.265, 1.1.1.283, 1.1.1.71, 1.1.1.72, 1.1.1.79, 1.1.1.91
   H(+) + NADPH + acetaldehyde <-> ethanol + NADP(+)  (intracellular)
   Genes: Mic7113_1337 or Mic7113_4519

6. ethanol:NAD+ oxidoreductase, EC 1.1.1.1, 1.1.1.6, 1.1.1.71, 1.1.1.78
   H(+) + NADH(2-) + acetaldehyde <-> ethanol + NAD(+)  (intracellular)
   Genes: Mic7113_1337 or Mic7113_4519

7. ethanol:cytochrome c oxidoreductase, EC 1.1.2.8
   2 H(+) + 2 ferrocytochrome c + acetaldehyde <-> 2 ferricytochrome c + ethanol  (intracellular)
   Genes: Mic7113_1337 or Mic7113_4519

8. ethanol:cytochrome c oxidoreductase, EC 1.1.2.7
   2 H(+) + 2 a reduced cytochrome cL + acetaldehyde <-> ethanol + 2 Cytochrome cL  (intracellular)
   Genes: Mic7113_1337 or Mic7113_4519

9. (S)-Lactate:NAD+ oxidoreductase, EC 1.1.1.27
   H(+) + NADH(2-) + pyruvate <-> (S)-lactate + NAD(+)  (intracellular)
   Genes: Mic7113_1479

10. enzyme N6-(dihydrolipoyl)lysine:NAD+ oxidoreductase, EC 1.8.1.4
   H(+) + NADH(2-) + Enzyme N6-(lipoyl)lysine <-> dihydrolipoylprotein + NAD(+)  (intracellular)
   Genes: Mic7113_5694 or Mic7113_2350 or Mic7113_3187 or Mic7113_4520

11. acetyl-CoA:enzyme N6-(dihydrolipoyl)lysine S-acetyltransferase, EC 2.3.1.12
   dihydrolipoylprotein + acetyl-CoA(4-) <-> CoA + [Dihydrolipoyllysine-residue acetyltransferase] S-acetyldihydrolipoyllysine  (intracellular)
   Genes: Mic7113_3187 or Mic7113_2350 or Mic7113_4520 or Mic7113_5694

12. R03270, EC 1.2.4.1
   H(+) + [Dihydrolipoyllysine-residue acetyltransferase] S-acetyldihydrolipoyllysine + Thiamine diphosphate <-> 2-Hydroxyethyl-ThPP + Enzyme N6-(lipoyl)lysine  (intracellular)
   Genes: Mic7113_2350 or Mic7113_4520 or Mic7113_3187 or Mic7113_5694

13. pyruvate:thiamin diphosphate acetaldehydetransferase (decarboxylating), EC 1.2.4.1, 2.2.1.6, 4.1.1.1
   H(+) + H(+) + pyruvate + Thiamine diphosphate <-> CO(2) + 2-Hydroxyethyl-ThPP  (intracellular)
   Genes: Mic7113_2350 or Mic7113_4520 or Mic7113_0641 or Mic7113_3631 or Mic7113_6095 or Mic7113_3187 or Mic7113_5694

14. ATP:oxaloacetate carboxy-lyase (transphosphorylating;phosphoenolpyruvate-forming), EC 4.1.1.49
   CO(2) + ADP + phosphoenolpyruvate <-> ATP + oxaloacetate  (intracellular)
   Genes: Mic7113_0851 or Mic7113_4767

15. GTP:oxaloacetate carboxy-lyase (adding GTP;phosphoenolpyruvate-forming), EC 4.1.1.32
   H(+) + oxaloacetate + GTP <-> CO(2) + GDP(2-) + phosphoenolpyruvate  (intracellular)
   Genes: Mic7113_0851 or Mic7113_4767

16. pyruvate:ferredoxin 2-oxidoreductase (CoA-acetylating), EC 1.2.7.-, 1.2.7.1
   H(+) + CO(2) + reduced ferredoxin + acetyl-CoA(4-) <-> CoA + oxidized ferredoxin + pyruvate  (intracellular)
   Genes: Mic7113_1334 or Mic7113_2350 or Mic7113_3187 or Mic7113_4520 or Mic7113_5694 or Mic7113_3074

17. ATP:pyruvate 2-O-phosphotransferase, EC 2.7.1.40
   pyruvate + ATP <-> H(+) + ADP + phosphoenolpyruvate  (intracellular)
   Genes: Mic7113_2645 or Mic7113_1986 or Mic7113_1463 or Mic7113_2003 or Mic7113_3090 or Mic7113_4768 or Mic7113_4781

18. 2-phospho-D-glycerate hydro-lyase (phosphoenolpyruvate-forming), EC 4.2.1.11
   H2O + phosphoenolpyruvate <-> 2-phospho-D-glycerate  (intracellular)
   Genes: Mic7113_2275

19. 2-Phospho-D-glycerate 2,3-phosphomutase, EC 5.4.2.1, 5.4.2.4
   3-phospho-D-glycerate <-> 2-phospho-D-glycerate  (intracellular)
   Genes: Mic7113_0380 or Mic7113_4374 or Mic7113_5553

20. ITP:oxaloacetate carboxy-lyase (adding ITP; phosphoenolpyruvate-forming), EC 4.1.1.32, 4.1.1.49
   H(+) + CO(2) + phosphoenolpyruvate + IDP <-> ITP(3-) + oxaloacetate  (intracellular)
   Genes: Mic7113_0851 or Mic7113_4767

21. ATP:D-fructose-6-phosphate 1-phosphotransferase, EC 2.7.1.11
   H(+) + D-fructofuranose 1,6-bisphosphate(4-) + ADP <-> ATP + beta-D-fructofuranose 6-phosphate(2-)  (intracellular)
   Genes: Mic7113_3078 or Mic7113_5218 or Mic7113_5217 or Mic7113_5723

22. D-Fructose-1,6-bisphosphate 1-phosphohydrolase, EC 3.1.3.11
   H2O + D-fructofuranose 1,6-bisphosphate(4-) <-> beta-D-fructofuranose 6-phosphate(2-) + phosphate  (intracellular)
   Genes: Mic7113_5217 or Mic7113_5723 or Mic7113_3078 or Mic7113_5218

23. alpha-D-Glucose 6-phosphate ketol-isomerase, EC 5.3.1.9
   beta-D-fructofuranose 6-phosphate(2-) <-> alpha-D-glucose 6-phosphate(2-)  (intracellular)
   Genes: Mic7113_3301

24. alpha-D-Glucose 6-phosphate ketol-isomerase, EC 5.1.3.15, 5.3.1.9
   alpha-D-glucose 6-phosphate(2-) <-> beta-D-glucose 6-phosphate(2-)  (intracellular)
   Genes: Mic7113_3301

25. D-glucose-6-phosphate aldose-ketose-isomerase, EC 5.3.1.9
   beta-D-fructofuranose 6-phosphate(2-) <-> beta-D-glucose 6-phosphate(2-)  (intracellular)
   Genes: Mic7113_3301

26. ATP:beta-D-glucose 6-phosphotransferase, EC 2.7.1.1, 2.7.1.2
   H(+) + beta-D-glucose 6-phosphate(2-) + ADP <-> beta-D-glucose + ATP  (intracellular)
   Genes: Mic7113_5046 or Mic7113_6250 or Mic7113_5177

27. Polyphosphate:D-glucose 6-phosphotransferase, EC 2.7.1.63
   beta-D-glucose + an oligophosphate <-> an oligophosphate + beta-D-glucose 6-phosphate(2-)  (intracellular)
   Genes: Mic7113_5177 or Mic7113_5046 or Mic7113_6250

28. Polyphosphate:D-glucose 6-phosphotransferase, EC 2.7.1.63
   an oligophosphate + alpha-D-glucose <-> an oligophosphate + alpha-D-glucose 6-phosphate(2-)  (intracellular)
   Genes: Mic7113_5177 or Mic7113_5046 or Mic7113_6250

29. ATP:alpha-D-glucose 6-phosphotransferase, EC 2.7.1.1, 2.7.1.2
   H(+) + alpha-D-glucose 6-phosphate(2-) + ADP <-> ATP + alpha-D-glucose  (intracellular)
   Genes: Mic7113_5046 or Mic7113_6250 or Mic7113_5177

30. alpha-D-Glucose 6-phosphate phosphohydrolase, EC 3.1.3.9
   H2O + alpha-D-glucose 6-phosphate(2-) <-> phosphate + alpha-D-glucose  (intracellular)
   Genes: Mic7113_5046 or Mic7113_5177 or Mic7113_6250

31. ADP:D-glucose 6-phosphotransferase, EC 2.7.1.147
   H(+) + AMP + alpha-D-glucose 6-phosphate(2-) <-> ADP + alpha-D-glucose  (intracellular)
   Genes: Mic7113_5046 or Mic7113_5177 or Mic7113_6250

32. ADP:D-glucose 6-phosphotransferase, EC 2.7.1.147
   H(+) + AMP + beta-D-glucose 6-phosphate(2-) <-> beta-D-glucose + ADP  (intracellular)
   Genes: Mic7113_5046 or Mic7113_5177 or Mic7113_6250

33. ADP:D-fructose-6-phosphate 1-phosphotransferase, EC 2.7.1.146
   H(+) + AMP + D-fructofuranose 1,6-bisphosphate(4-) <-> ADP + beta-D-fructofuranose 6-phosphate(2-)  (intracellular)
   Genes: Mic7113_3078 or Mic7113_5217 or Mic7113_5218 or Mic7113_5723

34. ATP:3-phospho-D-glycerate 1-phosphotransferase, EC 2.7.2.3
   3-phosphonato-D-glyceroyl phosphate(4-) + ADP <-> 3-phospho-D-glycerate + ATP  (intracellular)
   Genes: Mic7113_4370

35. Acetate:CoA ligase (AMP-forming), EC 6.2.1.1
   diphosphate(3-) + AMP + acetyl-CoA(4-) <-> CoA + acetate + ATP  (intracellular)
   Genes: Mic7113_1937

36. Acetate:CoA ligase (ADP-forming), EC 6.2.1.13
   CoA + acetate + ATP <-> acetyl-CoA(4-) + ADP + phosphate  (intracellular)
   Genes: Mic7113_1937

Genes: Mic7113_0009, Mic7113_5523, Mic7113_1337, Mic7113_4519, Mic7113_2350, Mic7113_4520, Mic7113_0641, Mic7113_3631, Mic7113_6095, Mic7113_3187, Mic7113_5694, Mic7113_1479, Mic7113_2645, Mic7113_1986, Mic7113_1463, Mic7113_2003, Mic7113_3090, Mic7113_4768, Mic7113_4781, Mic7113_2275, Mic7113_0380, Mic7113_4374, Mic7113_5553, Mic7113_5594, Mic7113_2091, Mic7113_2188, Mic7113_3078, Mic7113_5218, Mic7113_5217, Mic7113_5723, Mic7113_3301, Mic7113_5046, Mic7113_6250, Mic7113_5177, Mic7113_4370, Mic7113_0851, Mic7113_4767, Mic7113_1937, Mic7113_1334, Mic7113_3074

Subsystem: Glycolysis / Gluconeogenesis